SRR9206082.asm1 (Gibbons-Lab/2021_microbiome_course_data): Propanoate metabolism
Organism: an organism or community that the file does not name
4 reactions and 4 genes.
The model file names no subsystems; reactions are grouped by the subsystem or pathway that their identifiers have in BiGG, VMH, KEGG or MetaCyc, so a group may be only a fragment of its pathway.

1. Acetyl-CoA synthase (propionate), EC 6.2.1.17
   ATP + Coenzyme A + Propionate (n-C3:0) => AMP + Propanoyl-CoA + Diphosphate  (cytosol)
   Genes: k141_1095_201

2. PACPT_1
   Coenzyme A + Propionyladenylate <=> AMP + Propanoyl-CoA  (cytosol)
   Genes: k141_1095_201

3. Propionyl-CoA carboxylase, EC 6.4.1.3
   ATP + Bicarbonate + Propanoyl-CoA => ADP + H+ + (S)-Methylmalonyl-CoA + Phosphate  (cytosol)
   Genes: k141_514_60 or k141_688_25 or k141_996_27

4. APAT_1
   ATP + Propionate (n-C3:0) <=> Propionyladenylate + Diphosphate  (cytosol)
   Genes: k141_1095_201

Genes: k141_1095_201, k141_514_60, k141_688_25, k141_996_27